One subsystem of AGORA2 Staphylococcus aureus subsp aureus 21331, a genome-scale metabolic model of Staphylococcus aureus subsp aureus 21331, version 2.01: 10 reactions and 10 genes.

1. glutamate-1-semialdehyde aminotransferase, EC 5.4.3.8
   L-Glutamate 1-semialdehyde ⇌ 5-Amino-4-oxopentanoate  (cytosol)
   Genes: SA21331_RS07145 or SA21331_RS13720

2. Porphobilinogen Synthase, EC 4.2.1.24
   2 5-Amino-4-oxopentanoate → 2 H2O + H+ + Porphobilinogen  (cytosol)
   Genes: SA21331_RS07150

3. Hydroxymethylbilane Synthase, EC 2.5.1.61, 4.3.1.8
   H2O + 4 Porphobilinogen → Hydroxymethylbilane + 4 Ammonium  (cytosol)
   Genes: SA21331_RS07160

4. Uroporphyrinogen-Iii Synthase, EC 4.2.1.75
   Hydroxymethylbilane → H2O + Uroporphyrinogen III  (cytosol)
   Genes: SA21331_RS07155

5. Uroporphyrinogen Decarboxylase (Uroporphyrinogen Iii), EC 4.1.1.37
   4 H+ + Uroporphyrinogen III → 4 CO2 + Coproporphyrinogen III  (cytosol)
   Genes: SA21331_RS10575

6. Coproporphyrinogen Oxidase (O2 Required), EC 1.3.3.3
   Coproporphyrinogen III + 2 H+ + O2 → 2 CO2 + 2 H2O + Protoporphyrinogen IX  (cytosol)
   Genes: SA21331_RS06785

7. protoporphyrin hydrolase, EC 1.3.3.4
   3 O2 + 2 Protoporphyrinogen IX → 6 H2O + 2 Protoporphyrin  (cytosol)
   Genes: SA21331_RS10565

8. Ferrochelatase, Cytosol
   Fe2+ + Protoporphyrin → 2 H+ + Protoheme  (cytosol)
   Genes: SA21331_RS10570

9. Heme O synthase, EC 2.5.1.-
   Farnesyl diphosphate + H2O + Protoheme → Heme O + Diphosphate  (cytosol)
   Genes: SA21331_RS05860

10. uroporphyrinogen decarboxylase (uroporphyrinogen I), EC 4.1.1.37
   UroporphyrinogenI + 4 H+ → 4 CO2 + Coproporphyrinogen I  (cytosol)
   Genes: SA21331_RS10575

Subsystem: Heme synthesis